Entner-Doudoroff pathway III (semi-phosphorylative) in an organism or community that the file does not name
Subsystem of akk_GCF_018847015.1 (Zhangjyfree/fast-mic-manuscript), a genome-scale metabolic model of an organism or community that the file does not name. It holds 14 reactions and 8 genes.

reaction | equation | compartment | EC | gene rule | PMID
rxn00459_c0: 2-phospho-D-glycerate hydro-lyase (phosphoenolpyruvate-forming) | 2-Phospho-D-glycerate <-> H2O + Phosphoenolpyruvate | cytosol | 4.2.1.11 | NZ_CP072018_1_1612 or NZ_CP072018_1_948 | -
rxn00148_c0: ATP:pyruvate 2-O-phosphotransferase | H+ + ADP + Phosphoenolpyruvate -> Pyruvate + ATP | cytosol | 2.7.1.40 | NZ_CP072018_1_1440 | -
rxn15044_c0: D-4-Hydroxy-2-oxoglutarate glyoxylate-lyase | (2R)-2-hydroxy-4-oxopentanedioate <-> Pyruvate + Glyoxalate | cytosol | 4.1.1.112 | NZ_CP072018_1_1724 or NZ_CP072018_1_1981 | -
rxn00304_c0: GTP:pyruvate 2-O-phosphotransferase | H+ + Phosphoenolpyruvate + GDP -> Pyruvate + GTP | cytosol | 2.7.1.40 | NZ_CP072018_1_1440 | -
rxn00411_c0: CTP:pyruvate 2-O-phosphotransferase | H+ + Phosphoenolpyruvate + CDP -> Pyruvate + CTP | cytosol | 2.7.1.40 | NZ_CP072018_1_1440 | -
rxn00460_c0: UTP:pyruvate 2-O-phosphotransferase | H+ + UDP + Phosphoenolpyruvate -> Pyruvate + UTP | cytosol | 2.7.1.40 | NZ_CP072018_1_1440 | -
rxn00517_c0: ITP:pyruvate 2-O-phosphotransferase | H+ + Phosphoenolpyruvate + IDP -> Pyruvate + ITP | cytosol | 2.7.1.40 | NZ_CP072018_1_1440 | -
rxn00840_c0: dATP:pyruvate 2-O-phosphotransferase | H+ + Phosphoenolpyruvate + dADP -> Pyruvate + dATP | cytosol | 2.7.1.40 | NZ_CP072018_1_1440 | -
rxn01354_c0: dGTP:pyruvate 2-O-phosphotransferase | H+ + Phosphoenolpyruvate + dGDP -> Pyruvate + dGTP | cytosol | 2.7.1.40 | NZ_CP072018_1_1440 | -
rxn01667_c0: NTP:pyruvate O2-phosphotransferase | H+ + Phosphoenolpyruvate + NDP -> Pyruvate + NTP | cytosol | 2.7.1.40 | NZ_CP072018_1_1440 | -
rxn00779_c0: D-glyceraldehyde 3-phosphate:NADP+ oxidoreductase | H2O + NADP + Glyceraldehyde3-phosphate -> 2 H+ + NADPH + 3-Phosphoglycerate | cytosol | 1.2.1.9 | - | -
rxn01106_c0: 2-Phospho-D-glycerate 2,3-phosphomutase | 2-Phospho-D-glycerate <-> 3-Phosphoglycerate | cytosol | 5.4.2.12 | NZ_CP072018_1_1041 or NZ_CP072018_1_573 | -
rxn01121_c0: D-gluconate hydro-lyase (2-dehydro-3-deoxy-D-gluconate-forming) | GLCN -> H2O + 2-keto-3-deoxygluconate | cytosol | 4.2.1.140, 4.2.1.39 | NZ_CP072018_1_1285 | -
rxn02936_c0: 3-Phospho-D-erythronate hydro-lyase | 3-Phospho-D-erythronate <-> H2O + Phosphoenol-4-deoxy-3-tetrulosonate | cytosol | 4.2.1.11 | NZ_CP072018_1_1612 or NZ_CP072018_1_948 | -